AGORA2 Porphyromonadaceae nov ERR2221365, a genome-scale metabolic model of Porphyromonadaceae nov ERR2221365: subsystems with one or two reactions
Reactions are grouped by the subsystem they have in other AGORA2 strains.

Aminobenzoate degradation
- 4-nitrophenyl phosphate(2-) + H2O => H+ + phosphate + 4-Hydroxynitrobenzene, p-Nitrophenol in the cytoplasm. 4-Nitrophenyl phosphate phosphohydrolase (EC 3.1.3.1, 3.1.3.2, 3.1.3.41), encoded by ERR2221365.contigs.RAST.CDS.490 or ERR2221365.contigs.RAST.CDS.1884.

Fatty acid oxidation
- acyl carrier protein + Acetyl-CoA <=> Acetyl-ACP + CoA in the cytoplasm. Acetyl Coenzyme A Acp Transacylase (EC 2.3.1.38), encoded by (ERR2221365.contigs.RAST.CDS.2690 or ERR2221365.contigs.RAST.CDS.875) and ERR2221365.contigs.RAST.CDS.1867.
- acyl carrier protein + Malonyl-CoA <=> CoA + Malonyl-[acyl-carrier protein] in the cytoplasm. Malonyl Coenzyme A-Acp Transacylase (EC 2.3.1.85), encoded by ERR2221365.contigs.RAST.CDS.680.

Glutathione metabolism
- L-cysteinylglycine + H2O => L-cysteine + Glycine in the cytoplasm. Alanyl Aminopeptidase (Cys-Gly) (EC 3.4.11.1, 3.4.11.2, 3.4.11.23, 3.4.13.-, 3.4.13.18), encoded by ERR2221365.contigs.RAST.CDS.1101 or ERR2221365.contigs.RAST.CDS.2911 or ERR2221365.contigs.RAST.CDS.1308.
- 2 Reduced glutathione + NADP+ <=> Oxidized glutathione + H+ + NADPH in the cytoplasm. glutathione disulfide reductase (EC 1.8.1.7), no gene assigned.

Benzoate degradation
- 2-Carboxy-2,5-dihydro-5-oxofuran-2-acetate + H+ => 5-Oxo-4,5-dihydrofuran-2-acetate + CO2 in the cytoplasm. 4-carboxymuconolactone decarboxylase (EC 4.1.1.44), encoded by ERR2221365.contigs.RAST.CDS.443 or ERR2221365.contigs.RAST.CDS.638 or ERR2221365.contigs.RAST.CDS.1835.

Nucleotide sugar metabolism
- dTTP + D-Glucose 1-phosphate + H+ => dTDP-glucose(2-) + Diphosphate in the cytoplasm. Glucose-1-Phosphate Thymidylyltransferase (EC 2.7.7.24), encoded by ERR2221365.contigs.RAST.CDS.944 or ERR2221365.contigs.RAST.CDS.1132.
- dTDP-glucose(2-) => dTDP-4-dehydro-6-deoxy-alpha-D-glucose(2-) + H2O in the cytoplasm. DTDPglucose 4, 6-Dehydratase (EC 4.2.1.46), encoded by ERR2221365.contigs.RAST.CDS.943.

tRNA Charging
- ATP + L-glutamate + tRNA (Glu) => AMP + L-Glutamyl-tRNA(Glu) + Diphosphate in the cytoplasm. Glutamyl-tRNA synthetase (EC 6.1.1.17), encoded by ERR2221365.contigs.RAST.CDS.2863.

Tetrahydrobiopterin metabolism
- GTP + H2O => 7,8-dihydroneopterin 3-triphosphate(4-) + Formate + H+ in the cytoplasm. GTP Cyclohydrolase I (EC 3.5.4.16), encoded by ERR2221365.contigs.RAST.CDS.1635.

Drug metabolism
- ATP [cytoplasm] + H2O [cytoplasm] + potassium [periplasm] => ADP [cytoplasm] + H+ [periplasm] + potassium [cytoplasm] + phosphate [cytoplasm]. H+/K+ Gastric/Non-Gastric P-ATPase And ABC ATPase, periplasmatic (EC 3.6.3.10, 3.6.3.12), no gene assigned.

Squalene and cholesterol synthesis
- Isopentenyl diphosphate <=> Dimethylallyl diphosphate in the cytoplasm. Isopentenyl-Diphosphate D-Isomerase (EC 5.3.3.2), encoded by ERR2221365.contigs.RAST.CDS.1578.

Unassigned
- H+ + Oxaloacetate => CO2 + Pyruvate in the cytoplasm. Oxaloacetate Decarboxylase (EC 1.1.1.38, 1.1.1.40, 4.1.1.-, 4.1.1.3), encoded by ERR2221365.contigs.RAST.CDS.2059 or ERR2221365.contigs.RAST.CDS.1368.
- ATP + D-glycerate => 3-Phospho-D-glycerate + ADP + H+ in the cytoplasm. ATP:(R)-Glycerate 3-Phosphotransferase Ec:2.7.1.31, encoded by ERR2221365.contigs.RAST.CDS.1036.

Others
- NADP+ + Protein dithiol <=> H+ + NADPH + Protein disulfide in the cytoplasm. NADPH protein-disulfide oxidoreductase, encoded by ERR2221365.contigs.RAST.CDS.1574.
- H2O + Peptide-L-methionine + Oxidized thioredoxin <=> Peptide-L-methionine (R)-S-oxide + Reduced thioredoxin in the cytoplasm. Peptide-methionine thioredoxin-disulfide S-oxidoreductase, encoded by ERR2221365.contigs.RAST.CDS.2186.

Lipoate metabolism
- ATP + Lipoate <=> lipoyl-AMP(1-) + Diphosphate in the cytoplasm. RE1944 (EC 2.3.1.65), encoded by ERR2221365.contigs.RAST.CDS.2637.

ROS detoxification
- 2 H+ + 2 superoxide => Hydrogen peroxide + O2 in the cytoplasm. Superoxide Dismutase (EC 1.15.1.1), encoded by ERR2221365.contigs.RAST.CDS.1330 or ERR2221365.contigs.RAST.CDS.1419.
- Hydrogen peroxide + Reduced thioredoxin => 2 H2O + Oxidized thioredoxin in the cytoplasm. hydrogen peroxide reductase (thioredoxin) (EC 1.11.1.7), encoded by ERR2221365.contigs.RAST.CDS.2311 or ERR2221365.contigs.RAST.CDS.1610 or ERR2221365.contigs.RAST.CDS.534.

Sulfur metabolism
- H+ + NADPH + Oxidized thioredoxin <=> NADP+ + Reduced thioredoxin in the cytoplasm. Thioredoxin reductase (EC 1.8.1.9), encoded by ERR2221365.contigs.RAST.CDS.1762.